One subsystem of AGORA2 Lachnoclostridium nov ERR2230092, a genome-scale metabolic model of Lachnoclostridium nov ERR2230092, version 2.01: 3 reactions and 5 genes.
Reactions are grouped by the subsystem they have in other AGORA2 strains.

- glyoxylate + H2O + NAD+ -> 2 H+ + NADH + oxalate(2-) in the cytoplasm. Glyoxylate Oxidase, encoded by ERR2230092.contigs.RAST.CDS.1112. MetaNetX MNXR100304.
- 2-phosphonatoglycolate(3-) + H2O -> glycolate + phosphate in the cytoplasm. Phosphoglycolate Phosphatase (EC 3.1.3.18), encoded by ERR2230092.contigs.RAST.CDS.3578 or ERR2230092.contigs.RAST.CDS.835. MetaNetX MNXR4193.
- L-tartrate -> H2O + Oxaloacetate in the cytoplasm. L(+)-tartrate dehydratase (EC 4.2.1.32), encoded by ERR2230092.contigs.RAST.CDS.653 or ERR2230092.contigs.RAST.CDS.652. MetaNetX MNXR8544.

Genes: ERR2230092.contigs.RAST.CDS.1112, ERR2230092.contigs.RAST.CDS.3578, ERR2230092.contigs.RAST.CDS.835, ERR2230092.contigs.RAST.CDS.653, ERR2230092.contigs.RAST.CDS.652

Subsystem: Glyoxylate and dicarboxylate metabolism